Reference model reut: Glycerophospholipid Metabolism
Organism: Cupriavidus necator H16
33 reactions and 25 genes.

1. Glycerophosphodiester phosphodiesterase (Glycerophosphoethanolamine) (GPPDPD2), EC 3.1.4.46
   H2O + sn-Glycero-3-phosphoethanolamine => Ethanolamine + Glycerol 3-phosphate + H+  (cytosol)
   Genes: (H16_A0499) or (ugpQ) or (H16_A2326gdpD)

2. Ethanolamine ammonia-lyase (ETHAML), EC 4.3.1.7
   Ethanolamine => Ammonium + Acetaldehyde  (cytosol)
   Genes: H16_B0096

3. Phosphatidylglycerol synthase (PPGS), EC 2.7.8.5
   Glycerol 3-phosphate + CDP-diacylglycerol => Phosphatidylglycerophosphate + CMP  (cytosol)
   Genes: H16_A2546

4. phosphatidylglycerol phosphate phosphatase (PGRPP), EC 3.1.3.27
   Phosphatidylglycerophosphate + H2O => Phosphatidylglycerol + Phosphate  (cytosol)
   Genes: H16_A3155

5. cardiolipin synthase (CLPNS1), EC 2.7.8.-
   2 Phosphatidylglycerol <=> cardiolipin + Glycerol  (cytosol)
   Genes: (H16_B1255) or (H16_A0458)

6. cardiolipin synthase (CLPNS2), EC 2.7.8.-
   CDP-diacylglycerol + Phosphatidylglycerol => CMP + cardiolipin  (cytosol)
   Genes: (H16_B1255) or (H16_A0458)

7. phospholipase C (PPLCg), EC 3.1.4.3
   Phosphatidylglycerol + H2O => Glycerol 3-phosphate + 1,2-Diacyl-sn-glycerol  (cytosol)
   Genes: (H16_B1067) or (H16_B1166) or (H16_B0534) or (H16_A2724)

8. ethanolaminephosphotransferase (ETNP), EC 2.7.8.1
   Phosphatidylethanolamine + CMP <=> CDP-ethanolamine + 1,2-Diacyl-sn-glycerol  (cytosol)

9. diacylglycerol kinase (DGRK), EC 2.7.1.107
   1,2-Diacyl-sn-glycerol + ATP => ADP + Phosphatidate  (cytosol)
   Genes: H16_A1027

10. phosphatidate cytidylyltransferase (PPTCT), EC 2.7.7.41
   CTP + Phosphatidate => Diphosphate + CDP-diacylglycerol  (cytosol)
   Genes: H16_A2088

11. Phosphatidylserine syntase (PPSERS), EC 2.7.8.8
   CDP-diacylglycerol + L-Serine => CMP + Phosphatidylserine  (cytosol)
   Genes: H16_A1039

12. Phospholipase A1 (Phosphatidylserine) (PLIPASA1S_Nlimit), EC 3.1.1.32
   Phosphatidylserine => 0.012 nonadecanoic acid (C19:0) + 0.255 Hexadecanoate + 2-Acyl-sn-glycero-3-phosphoserine + 0.06 hexadecenoate (n-C16:1) + 0.105 heptadecanoic acid (C17:0) + 0.008 Octadecanoic acid + 0.414 Tetradecanoic acid + 0.01 pentadecenoic acid (C15:1) + 0.001 Myristoleic acid + 0.105 (9Z)-Octadecenoic acid + 0.028 pentadecanoic acid (C15:0) + 0.002 Dodecanoate  (cytosol)
   Genes: H16_A1139

13. Phosphatidylserine decarboxylase (PSERD), EC 4.1.1.65
   Phosphatidylserine => Phosphatidylethanolamine + CO2  (cytosol)
   Genes: H16_A1038

14. Phospholipase A1 (phosphatidylethanol amine) (PLIPASA1E_Nlimit), EC 3.1.1.32
   Phosphatidylethanolamine => 0.255 Hexadecanoate + 0.01 pentadecenoic acid (C15:1) + 0.105 heptadecanoic acid (C17:0) + 0.06 hexadecenoate (n-C16:1) + 0.008 Octadecanoic acid + 0.414 Tetradecanoic acid + 0.012 nonadecanoic acid (C19:0) + 2-Acyl-sn-glycero-3-phosphoethanolamine + 0.002 Dodecanoate + 0.105 (9Z)-Octadecenoic acid + 0.028 pentadecanoic acid (C15:0) + 0.001 Myristoleic acid  (cytosol)
   Genes: H16_A1139

15. phospholipase C (PPLCe), EC 3.1.4.3
   Phosphatidylethanolamine + H2O => 1,2-Diacyl-sn-glycerol + Ethanolamine phosphate  (cytosol)
   Genes: (H16_B1067) or (H16_B1166) or (H16_B0534) or (H16_A2724)

16. phospholipase D (PPLDe), EC 3.1.4.4
   H2O + Phosphatidylethanolamine => Phosphatidate + Ethanolamine  (cytosol)
   Genes: (H16_B0932) or (H16_B1107)

17. Phospholipase A1 (phosphatidylethanol amine) (PLIPASA1E), EC 3.1.1.32
   Phosphatidylethanolamine => 0.007 Dodecanoate + 0.006 heptadecanoic acid (C17:0) + 0.419 Tetradecanoic acid + 0.013 Octadecanoic acid + 2-Acyl-sn-glycero-3-phosphoethanolamine + 0.175 hexadecenoate (n-C16:1) + 0.254 Hexadecanoate + 0.007 pentadecanoic acid (C15:0) + 0.112 (9Z)-Octadecenoic acid + 0.007 Heptadecenoic acid (C17:1)  (cytosol)
   Genes: H16_A1139

18. Phospholipase A1 (Phosphatidylserine) (PLIPASA1S), EC 3.1.1.32
   Phosphatidylserine => 0.007 pentadecanoic acid (C15:0) + 0.007 Dodecanoate + 2-Acyl-sn-glycero-3-phosphoserine + 0.007 Heptadecenoic acid (C17:1) + 0.112 (9Z)-Octadecenoic acid + 0.254 Hexadecanoate + 0.419 Tetradecanoic acid + 0.013 Octadecanoic acid + 0.006 heptadecanoic acid (C17:0) + 0.175 hexadecenoate (n-C16:1)  (cytosol)
   Genes: H16_A1139

19. CDP-diacylglycerol pyrophosphatase (CDPDGP), EC 3.6.1.26
   H2O + CDP-diacylglycerol => Phosphatidate + CMP  (cytosol)
   Genes: H16_B2144

20. glycerol-3-phosphate O-acyltransferase (G3POAT_Nlimit), EC 2.3.1.15
   0.028 pentadecanoyl-ACP (C15:0 ACP) + 0.001 cis-tetradec-7-enoyl-[acyl-carrier protein] (n-C14:1) + 0.008 Octadecanoyl-ACP (n-C18:0ACP) + 0.414 Myristoyl-[acyl-carrier protein] + 0.002 Dodecanoyl-[acyl-carrier protein] + 0.255 Palmitoyl-ACP (n-C16:0ACP) + Glycerol 3-phosphate + 0.105 heptadecanoyl-ACP (C17:0 ACP) + 0.01 pentadecenoyl-ACP (C15:1 ACP) + 0.105 cis-octadec-11-enoyl-[acyl-carrier protein] (n-C18:1) + 0.06 cis-hexadec-9-enoyl-[acyl-carrier protein] + 0.012 nonadecanoyl-ACP (C19:0 ACP) => 1-Acyl-sn-glycerol 3-phosphate + Acyl-carrier protein  (cytosol)

21. 1-acylglycerol-3-phosphate Oacyltransferase (AG3POAT_Nlimit), EC 2.3.1.51
   0.255 Palmitoyl-ACP (n-C16:0ACP) + 0.008 Octadecanoyl-ACP (n-C18:0ACP) + 0.012 nonadecanoyl-ACP (C19:0 ACP) + 0.105 cis-octadec-11-enoyl-[acyl-carrier protein] (n-C18:1) + 0.01 pentadecenoyl-ACP (C15:1 ACP) + 0.028 pentadecanoyl-ACP (C15:0 ACP) + 1-Acyl-sn-glycerol 3-phosphate + 0.06 cis-hexadec-9-enoyl-[acyl-carrier protein] + 0.002 Dodecanoyl-[acyl-carrier protein] + 0.001 cis-tetradec-7-enoyl-[acyl-carrier protein] (n-C14:1) + 0.105 heptadecanoyl-ACP (C17:0 ACP) + 0.414 Myristoyl-[acyl-carrier protein] => Phosphatidate + Acyl-carrier protein  (cytosol)
   Genes: (H16_A2911plsC1) or (plsC2) or (H16_A0519)

22. 1-acylglycerol-3-phosphate Oacyltransferase (AG3POAT), EC 2.3.1.51
   0.007 pentadecanoyl-ACP (C15:0 ACP) + 0.175 cis-hexadec-9-enoyl-[acyl-carrier protein] + 0.419 Myristoyl-[acyl-carrier protein] + 0.013 Octadecanoyl-ACP (n-C18:0ACP) + 0.007 heptadecenoyl-ACP (C17:1 ACP) + 0.007 Dodecanoyl-[acyl-carrier protein] + 0.112 cis-octadec-11-enoyl-[acyl-carrier protein] (n-C18:1) + 0.006 heptadecanoyl-ACP (C17:0 ACP) + 1-Acyl-sn-glycerol 3-phosphate + 0.254 Palmitoyl-ACP (n-C16:0ACP) => Phosphatidate + Acyl-carrier protein  (cytosol)
   Genes: (H16_A2911plsC1) or (plsC2) or (H16_A0519)

23. glycerol-3-phosphate dehydrogenase (NADP) (GL3PDp), EC 1.1.1.94
   Glycerol 3-phosphate + NADP+ <=> H+ + Glycerone phosphate + Nicotinamide adenine dinucleotide phosphate -reduced  (cytosol)
   Genes: H16_A0336

24. glycerol-3-phosphate dehydrogenase (NADP) (GL3PD), EC 1.1.1.94
   NAD+ + Glycerol 3-phosphate <=> Glycerone phosphate + H+ + Nicotinamide adenine dinucleotide -reduced  (cytosol)
   Genes: H16_A0336

25. glycerol-3-phosphate O-acyltransferase (G3POAT), EC 2.3.1.15
   0.419 Myristoyl-[acyl-carrier protein] + 0.007 pentadecanoyl-ACP (C15:0 ACP) + 0.006 heptadecanoyl-ACP (C17:0 ACP) + 0.007 Dodecanoyl-[acyl-carrier protein] + 0.112 cis-octadec-11-enoyl-[acyl-carrier protein] (n-C18:1) + 0.007 heptadecenoyl-ACP (C17:1 ACP) + Glycerol 3-phosphate + 0.013 Octadecanoyl-ACP (n-C18:0ACP) + 0.175 cis-hexadec-9-enoyl-[acyl-carrier protein] + 0.254 Palmitoyl-ACP (n-C16:0ACP) => Acyl-carrier protein + 1-Acyl-sn-glycerol 3-phosphate  (cytosol)

26. Glycerophosphodiester phosphodiesterase (Glycerophosphoserine) (GPPDPD3), EC 3.1.4.46
   Glycerophosphoserine + H2O => H+ + Glycerol 3-phosphate + L-Serine  (cytosol)
   Genes: (H16_A0499) or (H16_A2326)

27. Glycerophosphodiester phosphodiesterase (Glycerophosphoglycerol) (GPPDPD4), EC 3.1.4.46
   H2O + Glycerophosphoglycerol => H+ + Glycerol + Glycerol 3-phosphate  (cytosol)
   Genes: (H16_A0499) or (H16_A2326)

28. Glycerophosphodiester phosphodiesterase (Glycerophosphoinositol) (GPPDPD5), EC 3.1.4.46
   sn-Glycero-3-phospho-1-inositol + H2O => myo-Inositol + H+ + Glycerol 3-phosphate  (cytosol)
   Genes: (H16_A0499) or (H16_A2326)

29. Glycerophosphodiester phosphodiesterase (Glycerophosphocholine) (GPPDPD1), EC 3.1.4.46
   sn-Glycero-3-phosphocholine + H2O => Glycerol 3-phosphate + Choline + H+  (cytosol)
   Genes: (H16_A0499) or (ugpQ) or (H16_A2326gdpD)

30. Phospholipase A1 (phosphatidylcholine) (PLIPASA1C_Nlimit), EC 3.1.1.32
   phosphatidylcholine => 0.105 heptadecanoic acid (C17:0) + 0.012 nonadecanoic acid (C19:0) + 0.255 Hexadecanoate + 0.414 Tetradecanoic acid + 0.06 hexadecenoate (n-C16:1) + 0.028 pentadecanoic acid (C15:0) + 0.008 Octadecanoic acid + 0.001 Myristoleic acid + 0.002 Dodecanoate + 0.01 pentadecenoic acid (C15:1) + 0.105 (9Z)-Octadecenoic acid + 2-Acyl-sn-glycero-3-phosphocholine  (cytosol)
   Genes: H16_A1139

31. phospholipase C (PPLCc), EC 3.1.4.3
   H2O + phosphatidylcholine => Choline phosphate + 1,2-Diacyl-sn-glycerol  (cytosol)
   Genes: (H16_B1067) or (H16_B1166) or (H16_B0534) or (H16_A2724)

32. phospholipase D (PPLDc), EC 3.1.4.4
   H2O + phosphatidylcholine => Phosphatidate + Choline  (cytosol)
   Genes: (H16_B0932) or (H16_B1107)

33. Phospholipase A1 (phosphatidylcholine) (PLIPASA1C), EC 3.1.1.32
   phosphatidylcholine => 0.013 Octadecanoic acid + 0.175 hexadecenoate (n-C16:1) + 2-Acyl-sn-glycero-3-phosphocholine + 0.006 heptadecanoic acid (C17:0) + 0.007 pentadecanoic acid (C15:0) + 0.007 Dodecanoate + 0.419 Tetradecanoic acid + 0.007 Heptadecenoic acid (C17:1) + 0.254 Hexadecanoate + 0.112 (9Z)-Octadecenoic acid  (cytosol)
   Genes: H16_A1139